GEM_coregenes_L_fermentum__in_MRS (Wannesvb/2025_GEMS_syncom_vagina): Cell wall
Organism: an organism or community that the file does not name
8 reactions and 2 genes.
The model file names no subsystems; reactions are grouped by the subsystem or pathway that their identifiers have in BiGG, VMH, KEGG or MetaCyc, so a group may be only a fragment of its pathway.

1. Lipoteichoic acid synthesis  n24   linked  glucose substituted (LIPO1S24_BS)
   2400 CDPglycerol + Diglucosyl 1 2 diacylglycerol + 2400 UDPglucose => 2400 CMP + 4800 H+ + Lipoteichoic acid n24 linked glucose substituted + 2400 UDP  (cytosol)
   MetaNetX MNXR143188

2. Lipoteichoic acid synthesis  n24   linked  N acetylglucosamine substituted (LIPO2S24_BS)
   2400 CDPglycerol + Diglucosyl 1 2 diacylglycerol + 2400 UDP-N-acetyl-D-glucosamine => 2400 CMP + 4800 H+ + Lipoteichoic acid n24 linked N acetyl D glucosamine + 2400 UDP  (cytosol)
   MetaNetX MNXR101086

3. Lipoteichoic acid synthesis  n24   unliked  D alanine substituted (LIPO3S24_BS)
   2400 D-Alanine + 2400 ATP + 2400 CDPglycerol + Diglucosyl 1 2 diacylglycerol + 2400 H2O => 2400 AMP + 2400 CMP + 4800 H+ + Lipoteichoic acid n24 linked D alanine substituted + 2400 Diphosphate  (cytosol)
   Genes: GCF_022509385_1_ASM2250938v1_protein_faa_WP_003682388_1 and GCF_022509425_1_ASM2250942v1_protein_faa_WP_003682392_1
   MetaNetX MNXR101087

4. Lipoteichoic acid synthesis  n24   linked  unsubstituted (LIPO4S24_BS)
   2400 CDPglycerol + Diglucosyl 1 2 diacylglycerol => 2400 CMP + 2400 H+ + Lipoteichoic acid n24 linked unsubstituted  (cytosol)
   MetaNetX MNXR101088

5. Peptidoglycan subunit synthesis (PPTGS_BS)
   Undecaprenyl-diphospho-N-acetylmuramoyl-(N-acetylglucosamine)-L-ala-D-glu-meso-2,6-diaminopimeloyl-D-ala-D-ala => H+ + Peptidoglycan subunit of Bacillus subtilis + Undecaprenyl diphosphate  (cytosol)
   MetaNetX MNXR143307

6. Glycerol teichoic acid  n45   unlinked  unsubstituted (TECA1S45)
   45 CDPglycerol + UDP-N-acetyl-D-glucosamine + UDP-N-acetyl-D-mannosamine => 45 CMP + Glycerol teichoic acid n45 unlinked unsubstituted + 46 H+ + UDP + UMP  (cytosol)
   MetaNetX MNXR143403

7. Glycerol teichoic acid  n45   unlinked  D ala substituted (TECA2S45)
   45 D-Alanine + 45 ATP + 45 CDPglycerol + 45 H2O + UDP-N-acetyl-D-glucosamine + UDP-N-acetyl-D-mannosamine => 45 AMP + 45 CMP + Glycerol teichoic acid n45 unlinked D ala substituted + 91 H+ + 45 Diphosphate + UDP + UMP  (cytosol)
   Genes: GCF_022509385_1_ASM2250938v1_protein_faa_WP_003682388_1 and GCF_022509425_1_ASM2250942v1_protein_faa_WP_003682392_1
   MetaNetX MNXR143405

8. Glycerol teichoic acid  n45   unlinked  glucose substituted (TECA3S45)
   45 CDPglycerol + H2O + UDP-N-acetyl-D-glucosamine + UDP-N-acetyl-D-mannosamine + 45 UDPglucose => 45 CMP + Glycerol teichoic acid n45 unlinked glucose substituted + 91 H+ + 46 UDP + UMP  (cytosol)
   MetaNetX MNXR143407

Genes: GCF_022509385_1_ASM2250938v1_protein_faa_WP_003682388_1, GCF_022509425_1_ASM2250942v1_protein_faa_WP_003682392_1